Path2Models BMID000000142285: Fructose and mannose metabolism
Organism: Sinorhizobium fredii USDA 257
18 reactions and 24 genes.
The model assigns no subsystems; reactions are grouped by the KEGG pathway of their KEGG reaction, so a group may be only a fragment of its pathway. Arrows are two-way because the pipeline did not curate directions.

reaction | equation | compartment | EC | gene rule | PMID
D-fructose-1,6-bisphosphate D-glyceraldehyde-3-phosphate-lyase (glycerone-phosphate-forming) | D-fructofuranose 1,6-bisphosphate(4-) <-> D-glyceraldehyde 3-phosphate + glycerone phosphate | intracellular | 4.1.2.13 | USDA257_c10630 or USDA257_c31160 or USDA257_c52310 | -
D-glyceraldehyde-3-phosphate aldose-ketose-isomerase | glycerone phosphate <-> D-glyceraldehyde 3-phosphate | intracellular | 5.3.1.1 | USDA257_c12890 or USDA257_c18590 or USDA257_c34740 | -
D-Fructose 1-phosphate D-glyceraldehyde-3-phosphate-lyase | D-glyceraldehyde + glycerone phosphate <-> D-fructofuranose 1-phosphate(2-) | intracellular | 4.1.2.13 | USDA257_c10630 or USDA257_c31160 or USDA257_c52310 | -
L-Fuculose-1-phosphate lactaldehyde-lyase | (S)-lactaldehyde + glycerone phosphate <-> L-fuculose 1-phosphate(2-) | intracellular | 4.1.2.17 | USDA257_c31570 | -
ATP:D-fructose-6-phosphate 1-phosphotransferase | H(+) + D-fructofuranose 1,6-bisphosphate(4-) + ADP <-> ATP + beta-D-fructofuranose 6-phosphate(2-) | intracellular | 2.7.1.11 | USDA257_p01010 or USDA257_c31190 | -
D-Fructose-1,6-bisphosphate 1-phosphohydrolase | H2O + D-fructofuranose 1,6-bisphosphate(4-) <-> beta-D-fructofuranose 6-phosphate(2-) + phosphate | intracellular | 3.1.3.11 | USDA257_c31190 or USDA257_p01010 | -
ATP:D-fructose 6-phosphotransferase | H(+) + ADP + beta-D-fructofuranose 6-phosphate(2-) <-> beta-D-fructofuranose + ATP | intracellular | 2.7.1.1, 2.7.1.4 | USDA257_c01110 or USDA257_c54660 | -
alpha-D-Glucose aldose-ketose-isomerase | alpha-D-glucose <-> beta-D-fructofuranose | intracellular | 5.3.1.5 | USDA257_c18750 or USDA257_c53650 | -
D-Mannitol:NAD+ 2-oxidoreductase | H(+) + NADH(2-) + beta-D-fructofuranose <-> D-mannitol + NAD(+) | intracellular | 1.1.1.11, 1.1.1.67 | USDA257_c49000 | -
D-mannose-6-phosphate aldose-ketose-isomerase | beta-D-fructofuranose 6-phosphate(2-) <-> D-mannopyranose 6-phosphate(2-) | intracellular | 5.3.1.8 | USDA257_c54640 | -
Protein-N(pai)-phosphohistidine:sugar N(pai)-phosphotransferase | 2 H(+) + D-mannopyranose 6-phosphate(2-) + Protein histidine <-> D-mannopyranose + Protein N(pi)-phospho-L-histidine | intracellular | 2.7.1.69 | USDA257_c59020 | -
ATP:D-mannose 6-phosphotransferase | H(+) + D-mannopyranose 6-phosphate(2-) + ADP <-> D-mannopyranose + ATP | intracellular | 2.7.1.1, 2.7.1.7 | USDA257_c59020 | -
D-mannose 6-phosphate 1,6-phosphomutase | alpha-D-mannose 1-phosphate(2-) <-> D-mannopyranose 6-phosphate(2-) | intracellular | 5.4.2.8 | USDA257_c11080 or USDA257_c28750 | -
diphosphate:D-fructose-6-phosphate 1-phosphotransferase | H(+) + D-fructofuranose 1,6-bisphosphate(4-) + phosphate <-> diphosphate(3-) + beta-D-fructofuranose 6-phosphate(2-) | intracellular | 2.7.1.90 | USDA257_c45140 or USDA257_c31190 or USDA257_p01010 | -
GTP:alpha-D-mannose-1-phosphate guanylyltransferase | H(+) + GTP + alpha-D-mannose 1-phosphate(2-) <-> diphosphate(3-) + GDP-alpha-D-mannose | intracellular | 2.7.7.13 | USDA257_c28760 | -
GDP-mannose 4,6-hydro-lyase (GDP-4-dehydro-6-deoxy-D-mannose-forming) | H2O + GDP-4-dehydro-6-deoxy-alpha-D-mannose(2-) <-> GDP-alpha-D-mannose | intracellular | 4.2.1.47 | USDA257_c10690 or USDA257_p03180 | -
GDP:D-mannose-1-phosphate guanylyltransferase | H(+) + GDP-alpha-D-mannose + phosphate <-> H(+) + GDP(2-) + alpha-D-mannose 1-phosphate(2-) | intracellular | 2.7.7.22 | USDA257_c28760 | -
GDP-L-fucose:NADP+ 4-oxidoreductase (3,5-epimerizing) | H(+) + GDP-4-dehydro-6-deoxy-alpha-D-mannose(2-) + NADPH <-> GDP-beta-L-fucose(2-) + NADP(+) | intracellular | 1.1.1.271 | USDA257_c10680 or USDA257_p03170 | -

Genes: USDA257_c10630, USDA257_c31160, USDA257_c52310, USDA257_c12890, USDA257_c18590, USDA257_c34740, USDA257_p01010, USDA257_c31190, USDA257_c18750, USDA257_c53650, USDA257_c49000, USDA257_c59020, USDA257_c01110, USDA257_c54660, USDA257_c54640, USDA257_c11080, USDA257_c28750, USDA257_c10680, USDA257_p03170, USDA257_c10690, USDA257_p03180, USDA257_c28760, USDA257_c45140, USDA257_c31570